8-amino-7-oxononanoate biosynthesis IV in an organism or community that the file does not name
Subsystem of SRR22360833_bin.1 (ParkinsonLab/Chicken_microbiome), a genome-scale metabolic model of an organism or community that the file does not name. It holds 14 reactions and 1 gene.

1. Butyryl-[acyl-carrier protein]:malonyl-CoA C-acyltransferase(decarboxylating, oxoacyl- and enoyl-reducing), EC 1.3.1.9
   H+ + NADH + But-2-enoyl-[acyl-carrier protein] => NAD + Butyryl-ACP  (cytosol)
   Genes: k141_206472_3863_3111

2. Tetradecanoyl-[acyl-carrier protein]:malonyl-CoA C-acyltransferase(decarboxylating, oxoacyl- and enoyl-reducing), EC 1.3.1.9
   H+ + NADH + (2E)-Tetradecenoyl-[acp] => NAD + Myristoyl-ACP  (cytosol)
   Genes: k141_206472_3863_3111

3. Dodecanoyl-[acyl-carrier protein]:malonyl-CoA C-acyltransferase(decarboxylating, oxoacyl- and enoyl-reducing), EC 1.3.1.9
   H+ + NADH + (2E)-Dodecenoyl-[acp] => NAD + Dodecanoyl-ACP  (cytosol)
   Genes: k141_206472_3863_3111

4. Octanoyl-[acyl-carrier protein]:malonyl-CoA C-acyltransferase(decarboxylating, oxoacyl- and enoyl-reducing), EC 1.3.1.9
   H+ + NADH + (2E)-Octenoyl-[acp] => NAD + Octanoyl-ACP  (cytosol)
   Genes: k141_206472_3863_3111

5. Hexanoyl-[acyl-carrier protein]:malonyl-CoA C-acyltransferase(decarboxylating, oxoacyl- and enoyl-reducing), EC 1.3.1.9
   H+ + NADH + (2E)-Hexenoyl-[acp] => NAD + Hexanoyl-ACP  (cytosol)
   Genes: k141_206472_3863_3111

6. Decanoyl-[acyl-carrier protein]:malonyl-CoA C-acyltransferase(decarboxylating, oxoacyl- and enoyl-reducing), EC 1.3.1.9
   H+ + NADH + (2E)-Decenoyl-[acp] => NAD + Decanoyl-ACP  (cytosol)
   Genes: k141_206472_3863_3111

7. Hexadecanoyl-[acyl-carrier protein]:malonyl-CoA C-acyltransferase(decarboxylating, oxoacyl- and enoyl-reducing), EC 1.3.1.9
   H+ + NADH + (2E)-Hexadecenoyl-[acp] => NAD + hexadecanoyl-acp  (cytosol)
   Genes: k141_206472_3863_3111

8. acyl-[acyl-carrier-protein]:NAD+ oxidoreductase, EC 1.3.1.9
   H+ + NADH + trans-2,3-Dehydroacyl-[acyl-carrier protein] => NAD + Acyl-[acyl-carrier protein]  (cytosol)
   Genes: k141_206472_3863_3111

9. rxn07579, EC 1.3.1.9
   H+ + NADH + (2E)-Octadecenoyl-[acp] => NAD + Stearoyl-[acyl-carrier protein]  (cytosol)
   Genes: k141_206472_3863_3111

10. enoyl-[acyl-carrier-protein] reductase (NADH) (n-C12:1), EC 1.3.1.9
   H+ + NADH + trans-3-cis-5-dodecenoyl-[acyl-carrier protein] <=> NAD + cis-dodec-5-enoyl-[acyl-carrier protein]  (cytosol)
   Genes: k141_206472_3863_3111

11. enoyl-[acyl-carrier-protein] reductase (NADH) (n-C14:1), EC 1.3.1.9
   H+ + NADH + trans-3-cis-7-myristoleoyl-[acyl-carrier protein] <=> NAD + Tetradecenoyl-ACP  (cytosol)
   Genes: k141_206472_3863_3111

12. trans hexadecenoyl-[acp] reductase, EC 1.3.1.9
   H+ + NADH + (2E)-Hexadecenoyl-[acp] => NAD + Palmitoyl-ACP  (cytosol)
   Genes: k141_206472_3863_3111

13. enoyl-[acyl-carrier-protein] reductase (NADH) (n-C16:1), EC 1.3.1.9
   H+ + NADH + trans-3-cis-9-palmitoleoyl-[acyl-carrier protein] <=> NAD + Hexadecenoyl-ACP  (cytosol)
   Genes: k141_206472_3863_3111

14. enoyl-[acyl-carrier-protein] reductase (NADH) (n-C18:1), EC 1.3.1.9
   H+ + NADH + trans-3-cis-11-vacceoyl-[acyl-carrier protein] <=> NAD + Octadecenoyl-ACP  (cytosol)
   Genes: k141_206472_3863_3111